One subsystem of Rhodosporidium toruloides-GEM_v1.3.0 (ranaabarghout/kinGEMs), a genome-scale metabolic model of Rhodotorula toruloides NP11: 56 reactions and 36 genes.
The model file names no subsystems; reactions are grouped by the subsystem or pathway that their identifiers have in BiGG, VMH, KEGG or MetaCyc, so a group may be only a fragment of its pathway.

1. 2,3-diketo-5-methylthio-1-phosphopentane degradation reaction, EC 1.13.11.54, 3.1.3.77
   5-(methylsulfanyl)-2,3-dioxopentyl phosphate + 3 H2O => 4-methylthio-2-oxobutanoate + formate + 6 H+ + phosphate  (cytoplasm)
   Genes: RHTO_05673
   MetaNetX MNXR138246
   Note: Identified from homology, manual curation

2. 2-keto-4-methylthiobutyrate transamination
   4-methylthio-2-oxobutanoate + L-glutamate => 2-oxoglutarate + L-methionine  (cytoplasm)
   Genes: RHTO_05760 or RHTO_08045
   Rhea 25796; KEGG R07396; MetaNetX MNXR95923
   Note: Included by getModelFromHomology

3. aspartate transaminase, EC 2.6.1.1
   2-oxoglutarate + L-aspartate => L-glutamate + oxaloacetate  (cytoplasm)
   Genes: RHTO_00425
   Rhea 21824; KEGG R00355; MetaNetX MNXR96079
   Note: Included by getModelFromHomology

4. 2-aminoadipate transaminase, EC 2.6.1.39, 2.6.1.57, 2.6.1.7
   2-oxoadipic acid + L-glutamate => 2-oxoglutarate + L-2-aminoadipate  (cytoplasm)
   Genes: RHTO_07353
   Rhea 12601; KEGG R01939; MetaNetX MNXR95160
   Note: Included by getModelFromHomology

5. isoleucine transaminase, EC 2.6.1.42
   2-oxoglutarate + L-isoleucine => (S)-3-methyl-2-oxopentanoate + L-glutamate  (cytoplasm)
   Genes: RHTO_05760
   Rhea 24801; KEGG R02199; MetaNetX MNXR96228
   Note: Included by getModelFromHomology

6. gamma-glutamylcysteine synthetase, EC 6.3.2.2
   ATP + L-cysteine + L-glutamate => ADP + H+ + L-gamma-glutamyl-L-cysteine + phosphate  (cytoplasm)
   Genes: RHTO_06095
   Rhea 13285; KEGG R00894; MetaNetX MNXR100074
   Note: Included by getModelFromHomology

7. glutathione synthetase, EC 6.3.2.3
   ATP + L-gamma-glutamyl-L-cysteine + L-glycine => ADP + glutathione + H+ + phosphate  (cytoplasm)
   Genes: RHTO_07794
   Rhea 13557; KEGG R00497; MetaNetX MNXR100450
   Note: Included by getModelFromHomology

8. tyrosine transaminase, EC 2.6.1.39, 2.6.1.57
   3-(4-hydroxyphenyl)pyruvate + L-glutamate => 2-oxoglutarate + L-tyrosine  (cytoplasm)
   Genes: RHTO_00143 or RHTO_07034
   Rhea 15093; KEGG R00734; MetaNetX MNXR105000
   Note: Identified by MENECO to produce biomass components

9. L-erythro-4-hydroxyglutamate:2-oxoglutarate aminotransferase, EC 2.6.1.1
   2-oxoglutarate + erythro-4-hydroxy-L-glutamic acid => 4-hydroxy-2-oxoglutarate + L-glutamate  (cytoplasm)
   Genes: RHTO_00425
   MetaNetX MNXR97908
   Note: Included by getModelFromHomology

10. leucine transaminase, EC 2.6.1.42
   2-oxoglutarate + L-leucine => 4-methyl-2-oxopentanoate + L-glutamate  (cytoplasm)
   Genes: RHTO_05760
   Rhea 18321; KEGG R01090; MetaNetX MNXR96229
   Note: Included by getModelFromHomology

11. phenylalanine transaminase, EC 2.6.1.39, 2.6.1.57
   2-oxoglutarate + L-phenylalanine => keto-phenylpyruvate + L-glutamate  (cytoplasm)
   Genes: RHTO_00143 or RHTO_07034
   Rhea 25152; MetaNetX MNXR126234
   Note: Identified by MENECO to produce biomass components

12. tryptophan transaminase, EC 2.6.1.39, 2.6.1.57
   2-oxoglutarate + L-tryptophan => indole-3-pyruvate + L-glutamate  (cytoplasm)
   Genes: RHTO_00143 or RHTO_07034
   Rhea 14093; KEGG R00684; MetaNetX MNXR104947
   Note: Identified by MENECO to produce biomass components

13. valine transaminase, EC 2.6.1.42
   2-oxoglutarate + L-valine => 3-methyl-2-oxobutanoate + L-glutamate  (cytoplasm)
   Genes: RHTO_05760
   Rhea 24813; KEGG R01214; MetaNetX MNXR96230
   Note: Included by getModelFromHomology

14. methionine adenosyltransferase, EC 2.5.1.6
   ATP + H2O + L-methionine => diphosphate + phosphate + S-adenosyl-L-methionine  (cytoplasm)
   Genes: RHTO_07080
   Rhea 21080; KEGG R00177; MetaNetX MNXR101407
   Note: Included by getModelFromHomology

15. adenosylmethionine decarboxylase, EC 4.1.1.50
   H+ + S-adenosyl-L-methionine => CO2 + S-adenosylmethioninamine  (cytoplasm)
   Genes: RHTO_05506
   Rhea 15981; KEGG R00178; MetaNetX MNXR95455
   Note: Included by getModelFromHomology

16. spermidine synthase, EC 2.5.1.16
   putrescine + S-adenosylmethioninamine => 5'-S-methyl-5'-thioadenosine + H+ + spermidine  (cytoplasm)
   Genes: RHTO_04540
   Rhea 12721; KEGG R01920; MetaNetX MNXR95860
   Note: Included by getModelFromHomology

17. 5'-methylthioadenosine phosphorylase, EC 2.4.2.28
   5'-S-methyl-5'-thioadenosine + phosphate => adenine + S-methyl-5-thio-alpha-D-ribose 1-phosphate  (cytoplasm)
   Genes: RHTO_05934
   Rhea 11852; KEGG R01402; MetaNetX MNXR101745
   Note: Included by getModelFromHomology

18. spermine synthase, EC 2.5.1.22
   S-adenosylmethioninamine + spermidine => 5'-S-methyl-5'-thioadenosine + H+ + spermine  (cytoplasm)
   Genes: RHTO_04540
   Rhea 19973; KEGG R02869; MetaNetX MNXR96042
   Note: Included by getModelFromHomology

19. homocysteine S-methyltransferase, EC 2.1.1.10
   L-homocysteine + S-adenosyl-L-methionine => H+ + L-methionine + S-adenosyl-L-homocysteine  (cytoplasm)
   Genes: RHTO_00071
   Rhea 21820; KEGG R00650; MetaNetX MNXR100577;MNXR138506
   Note: Included by getModelFromHomology

20. L-methionine:oxidized-thioredoxin S-oxidoreductase, EC 1.8.4.14
   H2O + L-methionine + TRX1 disulphide => TRX1 + L-Methionine S-oxide  (cytoplasm)
   Genes: RHTO_03089
   KEGG R02025; MetaNetX MNXR101484
   Note: Included by getModelFromHomology

21. adenosylhomocysteinase, EC 3.3.1.1
   H2O + S-adenosyl-L-homocysteine => adenosine + L-homocysteine  (cytoplasm)
   Genes: RHTO_01695
   Rhea 21708; KEGG R00192; MetaNetX MNXR95492;MNXR138021
   Note: Included by getModelFromHomology

22. 5-methyltetrahydropteroyltriglutamate-homocysteine S-methyltransferase, EC 2.1.1.14
   5-methyltetrahydropteroyltri-L-glutamic acid + L-homocysteine => L-methionine + tetrahydropteroyltri-L-glutamic acid  (cytoplasm)
   Genes: RHTO_07691
   Rhea 21196; KEGG R04405; MetaNetX MNXR101555;MNXR138611
   Note: Included by getModelFromHomology

23. cystathionine beta-synthase, EC 4.2.1.22
   L-homocysteine + L-serine => H2O + L-cystathionine  (cytoplasm)
   Genes: RHTO_00024
   Rhea 10112; KEGG R01290;R01289; MetaNetX MNXR97019;MNXR106903;MNXR138197;MNXR139033
   Note: Included by getModelFromHomology

24. cystathionine b-lyase, EC 4.4.1.8
   H2O + L-cystathionine => ammonium + L-homocysteine + pyruvate  (cytoplasm)
   Genes: RHTO_02122
   Rhea 13965; KEGG R01286; MetaNetX MNXR132627;MNXR138161;MNXR141666
   Note: Included by getModelFromHomology

25. methionine synthase, EC 2.1.1.14
   5-methyltetrahydrofolate + L-homocysteine => H+ + L-methionine + THF  (cytoplasm)
   Genes: RHTO_07691
   Rhea 11172; KEGG R00946; MetaNetX MNXR138591;MNXR139019;MNXR141853
   Note: Included by getModelFromHomology

26. cystathionine g-lyase, EC 4.4.1.1
   H2O + L-cystathionine => 2-oxobutanoate + ammonium + L-cysteine  (cytoplasm)
   Genes: RHTO_01498 or RHTO_02122
   Rhea 14005; KEGG R01001; MetaNetX MNXR97012;MNXR134246
   Note: Included by getModelFromHomology

27. cystathionine gamma-synthase, EC 2.5.1.48
   L-cysteine + O-acetyl-L-homoserine => acetate + H+ + L-cystathionine  (cytoplasm)
   Genes: RHTO_00815
   Rhea 30931; KEGG R03217; MetaNetX MNXR95637;MNXR134353
   Note: Included by getModelFromHomology

28. O-succinylhomoserine lyase (L-cysteine), EC 4.4.1.1
   L-cysteine + O-succinyl-L-homoserine => H+ + L-cystathionine + succinate  (cytoplasm)
   Genes: RHTO_00815 or RHTO_01498 or RHTO_02122
   Rhea 20397; KEGG R03260;R02508; MetaNetX MNXR104380;MNXR107552
   Note: Included by getModelFromHomology

29. 2-oxo-4-methyl-3-carboxypentanoate decarboxylation, EC 2.6.1.42
   (2S)-2-isopropyl-3-oxosuccinate + H+ => 4-methyl-2-oxopentanoate + CO2  (cytoplasm)
   Genes: RHTO_05760
   Rhea 25078; KEGG R01652; MetaNetX MNXR102180
   Note: Included by getModelFromHomology

30. 2-oxo-4-methyl-3-carboxypentanoate decarboxylation, EC 2.6.1.42
   (2S)-2-isopropyl-3-oxosuccinate + H+ => 4-methyl-2-oxopentanoate + CO2  (mitochondrion)
   Genes: RHTO_08045
   Rhea 25078; KEGG R01652; MetaNetX MNXR102180
   Note: Included by getModelFromHomology

31. aspartate kinase, EC 2.7.2.4
   ATP + L-aspartate => 4-phospho-L-aspartate + ADP  (cytoplasm)
   Genes: RHTO_08097
   Rhea 23776; KEGG R00480; MetaNetX MNXR96085
   Note: Included by getModelFromHomology

32. aspartate-semialdehyde dehydrogenase, EC 1.2.1.11
   4-phospho-L-aspartate + H+ + NADPH => L-aspartate 4-semialdehyde + NADP(+) + phosphate  (cytoplasm)
   Genes: RHTO_06811
   Rhea 24284; KEGG R02291; MetaNetX MNXR96039
   Note: Included by getModelFromHomology

33. homoserine dehydrogenase (NADH), EC 1.1.1.3
   H+ + L-aspartate 4-semialdehyde + NADH => L-homoserine + NAD  (cytoplasm)
   Genes: RHTO_05802
   Rhea 15757; KEGG R01773; MetaNetX MNXR100735
   Note: Included by getModelFromHomology

34. homoserine O-trans-acetylase, EC 2.3.1.31
   acetyl-CoA + L-homoserine => CoA + O-acetyl-L-homoserine  (cytoplasm)
   Genes: RHTO_04917
   Rhea 13701; KEGG R01776; MetaNetX MNXR100736
   Note: Included by getModelFromHomology

35. O-acetylhomoserine (thiol)-lyase, EC 2.5.1.47, 2.5.1.49
   methanethiol + O-acetyl-L-homoserine => acetate + H+ + L-methionine  (cytoplasm)
   Genes: RHTO_02616
   Rhea 10048; KEGG R00651; MetaNetX MNXR95634
   Note: Included by getModelFromHomology

36. O-acetylhomoserine (thiol)-lyase, EC 2.5.1.47, 2.5.1.49
   hydrogen sulfide + O-acetyl-L-homoserine => acetate + H+ + L-homocysteine  (cytoplasm)
   Genes: RHTO_02616
   Rhea 27822; KEGG R01287; MetaNetX MNXR95631;MNXR138035
   Note: Included by getModelFromHomology

37. homoserine dehydrogenase (NADP), EC 1.1.1.3
   H+ + L-aspartate 4-semialdehyde + NADPH => L-homoserine + NADP(+)  (cytoplasm)
   Genes: RHTO_05802
   Rhea 15761; KEGG R01775; MetaNetX MNXR100734
   Note: Included by getModelFromHomology

38. L-serine deaminase, EC 4.3.1.17, 4.3.1.19
   L-serine => ammonium + pyruvate  (cytoplasm)
   Genes: RHTO_04169
   Rhea 19169; KEGG R00220;R00223; MetaNetX MNXR104339
   Note: Included by getModelFromHomology

39. L-threonine deaminase, EC 4.3.1.17, 4.3.1.19
   L-threonine => 2-oxobutanoate + ammonium  (cytoplasm)
   Genes: RHTO_04169
   Rhea 22108; KEGG R00996; MetaNetX MNXR104714
   Note: Included by getModelFromHomology

40. malate dehydrogenase, EC 1.1.1.37
   (S)-malate + NAD => H+ + NADH + oxaloacetate  (mitochondrion)
   Genes: RHTO_04363
   Rhea 21432; KEGG R00342; MetaNetX MNXR101439
   Note: Included by getModelFromHomology

41. aspartate transaminase, EC 2.6.1.1
   L-glutamate + oxaloacetate => 2-oxoglutarate + L-aspartate  (mitochondrion)
   Genes: RHTO_01027
   Rhea 21824; KEGG R00355; MetaNetX MNXR96079
   Note: Included by getModelFromHomology

42. isoleucine transaminase, EC 2.6.1.42
   2-oxoglutarate + L-isoleucine => (S)-3-methyl-2-oxopentanoate + L-glutamate  (mitochondrion)
   Genes: RHTO_08045
   Rhea 24801; KEGG R02199; MetaNetX MNXR96228
   Note: Included by getModelFromHomology

43. L-erythro-4-hydroxyglutamate:2-oxoglutarate aminotransferase, EC 2.6.1.1
   2-oxoglutarate + erythro-4-hydroxy-L-glutamic acid => 4-hydroxy-2-oxoglutarate + L-glutamate  (mitochondrion)
   Genes: RHTO_01027
   MetaNetX MNXR97908
   Note: Included by getModelFromHomology

44. leucine transaminase, EC 2.6.1.42
   2-oxoglutarate + L-leucine => 4-methyl-2-oxopentanoate + L-glutamate  (mitochondrion)
   Genes: RHTO_08045
   Rhea 18321; KEGG R01090; MetaNetX MNXR96229
   Note: Included by getModelFromHomology

45. valine transaminase, mitochondiral, EC 2.6.1.42
   2-oxoglutarate + L-valine => 3-methyl-2-oxobutanoate + L-glutamate  (mitochondrion)
   Genes: RHTO_08045
   Rhea 24813; KEGG R01214; MetaNetX MNXR96230
   Note: Included by getModelFromHomology

46. malate dehydrogenase, cytoplasmic, EC 1.1.1.37
   (S)-malate + NAD => H+ + NADH + oxaloacetate  (cytoplasm)
   Genes: RHTO_03745
   Rhea 21432; KEGG R00342; MetaNetX MNXR101439
   Note: Included by getModelFromHomology

47. malate dehydrogenase, peroxisomal, EC 1.1.1.37
   (S)-malate + NAD => H+ + NADH + oxaloacetate  (peroxisome)
   Genes: RHTO_03745
   Rhea 21432; KEGG R00342; MetaNetX MNXR101439
   Note: Included by getModelFromHomology

48. purine-nucleoside phosphorylase, EC 2.4.2.1, 2.4.2.28, 3.2.2.3
   nicotinamide ribose + phosphate => alpha-D-ribose 1-phosphate(2-) + H+ + nicotinamide  (cytoplasm)
   Genes: RHTO_04784 and RHTO_05934 and RHTO_05997
   KEGG R02294; MetaNetX MNXR103048
   Note: Identified from homology to Yarrowia lipolytica

49. serine O-acetyltransferase
   acetyl-CoA + L-serine => CoA + O-acetyl-L-serine  (cytoplasm)
   Genes: (RHTO_01443 and RHTO_06233 and RHTO_07223) or (RHTO_01443 and RHTO_06233)
   Rhea 24560; KEGG R00586; MetaNetX MNXR104275
   Note: Included by getModelFromHomology

50. cysteine synthase, EC 2.5.1.47, 2.5.1.49
   hydrogen sulfide + O-acetyl-L-serine => acetate + H+ + L-cysteine  (cytoplasm)
   Genes: RHTO_02616
   Rhea 14829; KEGG R00897; MetaNetX MNXR97007
   Note: Included by getModelFromHomology

51. O3-acetyl-L-serine:hydrogen-sulfide 2-amino-2-carboxyethyltransferase; O3-acetyl-L-serine acetate-lyase (adding hydrogen sulfide), EC 2.5.1.47
   O-acetyl-L-serine + hydrogen sulfide => acetate + L-cysteine  (mitochondrion)
   Genes: RHTO_06139
   Rhea 14829; KEGG R00897; MetaNetX MNXR97007
   Note: Included by getModelFromHomology

52. O-Succinyl-L-homoserine succinate-lyase (deaminating; 2-oxobutanoate-forming), EC 2.5.1.48
   H2O + O-succinyl-L-homoserine => 2-oxobutanoate + ammonium + H+ + succinate  (cytoplasm)
   Genes: RHTO_00815
   KEGG R00999; MetaNetX MNXR104384
   Note: Included by getModelFromHomology

53. L-Serine hydro-lyase, EC 4.3.1.17
   L-serine => dehydroalanine + H2O  (cytoplasm)
   Genes: RHTO_04169
   Rhea 40663; KEGG R00590; MetaNetX MNXR104344
   Note: Included by getModelFromHomology

54. aspartate transaminase, EC 2.6.1.1
   2-oxoglutarate + L-aspartate => L-glutamate + oxaloacetate  (peroxisome)
   Genes: RHTO_00425
   Rhea 21824; KEGG R00355; MetaNetX MNXR96079
   Note: Included by getModelFromHomology

55. tyrosine transaminase, EC 2.6.1.1
   3-(4-hydroxyphenyl)pyruvate + L-glutamate => 2-oxoglutarate + L-tyrosine  (peroxisome)
   Genes: RHTO_00425
   Rhea 15093; KEGG R00734; MetaNetX MNXR105000
   Note: Included by getModelFromHomology

56. L-erythro-4-hydroxyglutamate:2-oxoglutarate aminotransferase, EC 2.6.1.1
   2-oxoglutarate + erythro-4-hydroxy-L-glutamic acid => 4-hydroxy-2-oxoglutarate + L-glutamate  (peroxisome)
   Genes: RHTO_00425
   MetaNetX MNXR97908
   Note: Included by getModelFromHomology

Genes: RHTO_05673, RHTO_07353, RHTO_05760, RHTO_08045, RHTO_05934, RHTO_07691, RHTO_01695, RHTO_05506, RHTO_08097, RHTO_00425, RHTO_01027, RHTO_06811, RHTO_02122, RHTO_00024, RHTO_01498, RHTO_00815, RHTO_02616, RHTO_06095, RHTO_07794, RHTO_00071, RHTO_05802, RHTO_04917, RHTO_04169, RHTO_04363, RHTO_03745, RHTO_07080, RHTO_00143, RHTO_07034, RHTO_04784, RHTO_05997, RHTO_01443, RHTO_06233, RHTO_07223, RHTO_04540, RHTO_03089, RHTO_06139

Subsystem: Cysteine and methionine metabolism